Thiamine metabolism in an organism or community that the file does not name
Subsystem of gimme_rna_output (diCenzo-GC/Tn-Core), a genome-scale metabolic model of an organism or community that the file does not name. It holds 3 reactions and 2 genes.
The model file names no subsystems; reactions are grouped by the subsystem or pathway that their identifiers have in BiGG, VMH, KEGG or MetaCyc, so a group may be only a fragment of its pathway.

1. 1-Deoxy-D-xylulose-5-phosphate pyruvate-lyase (carboxylating) (rxn03909_c0), EC 2.2.1.7
   H+ + Glyceraldehyde3-phosphate + Pyruvate → CO2 + 1-deoxy-D-xylulose5-phosphate  (cytosol)
   Genes: smc00972
   Note: PROTEIN_ASSOCIATION:dxs;KEGG_RID:R05636;PROTEIN_CLASS:2.2.1.7

2. ATP:thiamin pyrophosphotransferase (rxn00440_c0), EC 2.7.6.2
   ATP + Thiamin ⇌ AMP + TPP  (cytosol)
   Genes: smc03867
   Note: PROTEIN_ASSOCIATION:smc03867;KEGG_RID:R00619;PROTEIN_CLASS:2.7.6.2

3. ATP:thiamin-phosphate phosphotransferase (rxn00438_c0), EC 2.7.4.16
   ATP + Thiamine phosphate → ADP + TPP  (cytosol)
   Genes: unknown gene
   Note: PROTEIN_ASSOCIATION:Unknown;KEGG_RID:R00617;PROTEIN_CLASS:2.7.4.16